One subsystem of AGORA2 Sarcina nov ERR2221152, a genome-scale metabolic model of Sarcina nov ERR2221152, version 2.01: 14 reactions and 24 genes.

1. N-Acetylneuraminate lyase, EC 4.1.3.3
   N-acetylneuraminate → N-acetyl-D-mannosamine + Pyruvate  (cytosol)
   Genes: ERR2221152.contigs.RAST.CDS.619 or ERR2221152.contigs.RAST.CDS.1954

2. N-Acetyl-D-Mannosamine Kinase, EC 2.7.1.60
   N-acetyl-D-mannosamine + ATP → N-acetyl-D-mannosamine 6-phosphate(2-) + ADP + proton  (cytosol)
   Genes: ERR2221152.contigs.RAST.CDS.1161

3. N-acetylmannosamine 6-phosphate epimerase, EC 5.1.3.9
   N-acetyl-D-mannosamine 6-phosphate(2-) ⇌ N-acetyl-D-glucosamine 6-phosphate(2-)  (cytosol)
   Genes: ERR2221152.contigs.RAST.CDS.1946 or ERR2221152.contigs.RAST.CDS.615 or ERR2221152.contigs.RAST.CDS.131

4. N-Acetylglucosamine-6-Phosphate Deacetylase, EC 3.5.1.25
   N-acetyl-D-glucosamine 6-phosphate(2-) + Water → Acetate + D-Glucosamine 6-phosphate  (cytosol)
   Genes: ERR2221152.contigs.RAST.CDS.1005 or ERR2221152.contigs.RAST.CDS.1060

5. Glucosamine-6-Phosphate Deaminase, EC 3.5.99.6
   D-Glucosamine 6-phosphate + Water → D-Fructose 6-phosphate + Ammonium  (cytosol)
   Genes: ERR2221152.contigs.RAST.CDS.157

6. Glutamine-Fructose-6-Phosphate Transaminase, EC 2.6.1.16
   D-Fructose 6-phosphate + L-glutamine → D-Glucosamine 6-phosphate + L-glutamate  (cytosol)
   Genes: ERR2221152.contigs.RAST.CDS.1312

7. UDP-N-acetyl-D-glucosamine 2-epimerase (Hydrolysis), EC 3.2.1.183, 5.1.3.14, 5.1.3.7
   Water + UDP-N-acetyl-alpha-D-glucosamine(2-) ⇌ N-acetyl-D-mannosamine + proton + UDP  (cytosol)
   Genes: ERR2221152.contigs.RAST.CDS.2015 or ERR2221152.contigs.RAST.CDS.1930 or ERR2221152.contigs.RAST.CDS.1040

8. Hexosaminidase, EC 3.2.1.52
   N,N-diacetylchitobiose + Water ⇌ 2 N-acetyl-D-glucosamine  (cytosol)
   Genes: ERR2221152.contigs.RAST.CDS.515 or ERR2221152.contigs.RAST.CDS.2364 or ERR2221152.contigs.RAST.CDS.1915 or ERR2221152.contigs.RAST.CDS.1119

9. CDPglucose 4,6-hydro-lyase, EC 4.2.1.45
   CDPglucose → CDP-4-dehydro-6-deoxy-D-glucose + Water  (cytosol)
   Genes: ERR2221152.contigs.RAST.CDS.1716

10. UDP-N-Acetylglucosamine Diphosphorylase, EC 2.7.7.23
   N-Acetyl-D-glucosamine 1-phosphate + proton + UTP → Diphosphate + UDP-N-acetyl-alpha-D-glucosamine(2-)  (cytosol)
   Genes: ERR2221152.contigs.RAST.CDS.2191 and ERR2221152.contigs.RAST.CDS.2191

11. UDP-N-acetylglucosamine 2-epimerase, EC 5.1.3.14
   UDP-N-acetyl-alpha-D-glucosamine(2-) ⇌ UDP-N-acetyl-D-mannosamine  (cytosol)
   Genes: ERR2221152.contigs.RAST.CDS.1930 or ERR2221152.contigs.RAST.CDS.2015 or ERR2221152.contigs.RAST.CDS.1040

12. beta-1,4-N-acetylmannosaminyltransferase, EC 2.4.1.187
   UDP-N-acetyl-D-mannosamine + Undecaprenyl diphospho N-acetyl-glucosamine ⇌ N-Acetyl-beta-D-mannosaminyl-1,4-N-acetyl-D- glucosaminyldiphosphoundecaprenol + proton + UDP  (cytosol)
   Genes: ERR2221152.contigs.RAST.CDS.2990

13. UDP-N-Acetylglucosamine 4-Epimerase, EC 5.1.3.7
   UDP-N-acetyl-alpha-D-glucosamine(2-) ⇌ UDP-N-acetyl-D-galactosamine(2-)  (cytosol)
   Genes: ERR2221152.contigs.RAST.CDS.2014 or ERR2221152.contigs.RAST.CDS.3581

14. UDP-N-acetylglucosamine 1-carboxyvinyltransferase (EC 2.5.1.7)
   Phosphoenolpyruvate + UDP-N-acetyl-alpha-D-glucosamine(2-) ⇌ hydrogenphosphate + UDP-N-acetyl-3-O-(1-carboxyvinyl)-D-glucosamine  (cytosol)
   Genes: ERR2221152.contigs.RAST.CDS.1052 or ERR2221152.contigs.RAST.CDS.105

Genes: ERR2221152.contigs.RAST.CDS.619, ERR2221152.contigs.RAST.CDS.1954, ERR2221152.contigs.RAST.CDS.1005, ERR2221152.contigs.RAST.CDS.1060, ERR2221152.contigs.RAST.CDS.515, ERR2221152.contigs.RAST.CDS.2364, ERR2221152.contigs.RAST.CDS.1915, ERR2221152.contigs.RAST.CDS.1119, ERR2221152.contigs.RAST.CDS.1946, ERR2221152.contigs.RAST.CDS.615, ERR2221152.contigs.RAST.CDS.131, ERR2221152.contigs.RAST.CDS.1161, ERR2221152.contigs.RAST.CDS.1716, ERR2221152.contigs.RAST.CDS.157, ERR2221152.contigs.RAST.CDS.1312, ERR2221152.contigs.RAST.CDS.2990, ERR2221152.contigs.RAST.CDS.1930, ERR2221152.contigs.RAST.CDS.2015, ERR2221152.contigs.RAST.CDS.1040, ERR2221152.contigs.RAST.CDS.2014, ERR2221152.contigs.RAST.CDS.3581, ERR2221152.contigs.RAST.CDS.1052, ERR2221152.contigs.RAST.CDS.105, ERR2221152.contigs.RAST.CDS.2191

Subsystem: Aminosugar metabolism